One subsystem of Treponema_bryantii_NK4A124_[TrebryNK4A124_FD] (thh32/MiMiC2), a genome-scale metabolic model of Treponema bryantii NK4A124: 3 reactions and 1 gene.

1. Maltose alpha-D-glucosylmutase, EC 5.4.99.16
   Maltose <=> TRHL  (cytosol)
   Genes: scaffold00010_56816_58363

2. Maltose alpha-D-glucosylmutase, EC 5.4.99.16
   alpha-Maltose <=> TRHL  (cytosol)
   Genes: scaffold00010_56816_58363

3. Maltose alpha-D-glucosylmutase, EC 5.4.99.16
   beta-Maltose <=> TRHL  (cytosol)
   Genes: scaffold00010_56816_58363

Subsystem: glycogen biosynthesis III (from alpha-maltose 1-phosphate)